One subsystem of blankName (MetNetComp/sbml2escher), a genome-scale metabolic model of Homo sapiens: 17 reactions and 21 genes.

1. (S)-3-hydroxybutanoyl-CoA hydro-lyase, EC 4.2.1.17
   crotonyl-CoA + H2O -> (S)-3-hydroxybutyryl-CoA  (mitochondria)
   Genes: ECHS1
   Evidence: PMID 1735445, 8012501, 8188243, 13295248
   Rhea 26558; KEGG R03026; MetaNetX MNXR97883

2. (S)-3-Hydroxybutanoyl-CoA:NAD+ oxidoreductase, EC 1.1.1.35, 1.1.1.211
   (S)-3-hydroxybutyryl-CoA + NAD+ -> acetoacetyl-CoA + H+ + NADH  (mitochondria)
   Genes: HSD17B10 and HADHA and HADH
   Evidence: PMID 10231530, 10329704, 1651711, 1735445, 6773478, 7150615, 8188243, 8687463, 9553139, 8687463, 10231530
   Rhea 30799; KEGG R01975; MetaNetX MNXR100541

3. acetyl-CoA:acetyl-CoA C-acetyltransferase, EC 2.3.1.9
   acetoacetyl-CoA + CoA <-> 2 acetyl-CoA  (mitochondria)
   Genes: ACAT1
   Evidence: PMID 10064897, 10806397, 1121274, 11330060, 15733928, 1679347, 16927236, 17236799, 1735445, 1979337, 3194209, 6131897, 6378901, 7911016, 8241273, 3709573
   Rhea 21039, 21036; KEGG R00238; MetaNetX MNXR95194

4. MAR04250
   2-amino-3-carboxymuconate semialdehyde -> H+ + H2O + quinolinate  (cytosol)
   Rhea 25147; KEGG R04293; MetaNetX MNXR103396

5. MAR08091, EC 4.1.1.28
   3-hydroxy-L-kynurenine + H+ -> 3-hydroxykynurenamine + CO2  (cytosol)
   Genes: DDC
   MetaNetX MNXR94906

6. 3-Hydroxykynurenamine:oxygen oxidoreductase(deaminating)(flavin-containing), EC 1.4.3.4
   3-hydroxykynurenamine + O2 -> 4,8-dihydroxyquinoline + H+ + H2O2 + NH3  (cytosol)
   Genes: MAOB or MAOA
   KEGG R04907; MetaNetX MNXR94907

7. Indole-3-acetaldehyde:NAD+ oxidoreductase, EC 1.2.1.4, 1.2.1.5
   H2O + indole-3-acetaldehyde + NAD+ -> 2 H+ + indoleacetate + NADH  (mitochondria)
   Genes: ALDH2 or ALDH1B1 or ALDH7A1
   Rhea 30867; KEGG R02678; MetaNetX MNXR95744

8. MAR08566, EC 1.14.14.1
   H+ + melatonin + NADPH + O2 -> 6-hydroxymelatonin + H2O + NADP+  (cytosol)
   Genes: CYP1B1 or CYP1A1 or CYP1A2 or CYP2C19
   MetaNetX MNXR101458

9. MAR03119, EC 3.4.21.59
   H2O + melatonin <-> 6-hydroxymelatonin + 2 H+  (cytosol)
   Evidence: PMID 12044950
   MetaNetX MNXR103669

10. Kynurenine-Oxoglutarate Transaminase, EC 2.6.1.7
   AKG + kynurenine -> glutamate + H2O + 4-hydroxy-2-quinolinecarboxylic acid  (mitochondria)
   Genes: AADAT or KYAT3
   Evidence: PMID 10756023
   Rhea 65561, 65560

11. Kynurenine-Oxoglutarate Transaminase, EC 2.6.1.7
   AKG + 3-hydroxy-L-kynurenine <-> glutamate + H2O + xanthurenate  (mitochondria)
   Genes: AADAT
   Evidence: PMID 10559215, 8908429

12. Alcohol Dehydrogenase, EC 1.1.1.1
   NADP+ + 5-hydroxytryptophol <-> H+ + NADPH + 5-hydroxyindoleacetaldehyde  (mitochondria)
   Genes: ADHFE1
   Evidence: PMID 10336614

13. 5-Hydroxyindoleacetaldehyde:NAD+ Oxidoreductase, Mitochondrial, EC 1.5.1.12
   H2O + NAD+ + 5-hydroxyindoleacetaldehyde -> 2 H+ + NADH + 5-hydroxyindoleacetate  (mitochondria)
   Genes: ALDH2 or ALDH1B1
   Evidence: PMID 11306106
   MetaNetX MNXR95081

14. MAR03120, EC 2.5.1.18
   4 H+ + 3 melatonin + 4 O2- -> 3 formyl-N-acetyl-5-methoxykynurenamine + 2 H2O  (cytosol)
   Evidence: PMID 12044950
   MetaNetX MNXR103673

15. Glutathione Transferase, EC 2.5.1.18
   GSH + 3-hydroxykynurenine-O-beta-D-glucoside <-> H2O + glutathionyl-3-hydroxykynurenine glucoside  (mitochondria)
   Genes: MGST1 or GSTZ1 or GSTK1
   Evidence: PMID 10409626
   MetaNetX MNXR103676

16. MAR03168, EC 3.4.15.1
   H2O + melatonin <-> H+ + melatonin radical  (cytosol)
   Evidence: PMID 12044950

17. MAR03255
   melatonin radical -> cyclic-3-hydroxymelatonin + H+  (cytosol)
   Evidence: PMID 12044950

Genes: ECHS1, HSD17B10, HADHA, HADH, ACAT1, DDC, MAOB, MAOA, ALDH2, ALDH1B1, ALDH7A1, CYP1B1, CYP1A1, CYP1A2, CYP2C19, AADAT, KYAT3, ADHFE1, MGST1, GSTZ1, GSTK1

Subsystem: Tryptophan metabolism